1496.32583.PATRIC.KEGGprot.bhi (csbl/cdifficile_diet_interactions): D-Arginine and D-ornithine metabolism
Organism: an organism or community that the file does not name
4 reactions and 4 genes.
The model file names no subsystems; reactions are grouped by the subsystem or pathway that their identifiers have in BiGG, VMH, KEGG or MetaCyc, so a group may be only a fragment of its pathway.
Identifiers like cdc:CD196_0405 are KEGG genes, often of other species, which seem to stand in for this genome's matching genes.

1. Ornithine Racemase (rxn00472_c), EC 5.1.1.10, 5.1.1.12, 5.1.1.9
   Ornithine ⇌ D-Ornithine  (cytosol)
   Genes: cdc:CD196_0405

2. D-Ornithine 4,5-aminomutase (rxn01780_c), EC 5.4.3.5
   D-Ornithine ⇌ 2,4-Diaminopentanoate  (cytosol)
   Genes: cdc:CD196_0403 or cdf:CD630_04450

3. D-Threo-2,4-Diaminopentanoate:Nadp+ Oxidoreductase(Deaminating) (rxn02931_c), EC 1.4.1.12
   H2O + NADP + 2,4-Diaminopentanoate ⇌ 2-Amino-4-oxopentanoate + NADPH + NH3 + H+  (cytosol)
   Genes: cdf:CD630_04420

4. D-threo-2,4-diaminopentanoate:NAD+ oxidoreductase (deaminating) (rxn02930_c), EC 1.4.1.12
   H2O + NAD + 2,4-Diaminopentanoate ⇌ NADH + NH3 + H+ + 2-Amino-4-oxopentanoate  (cytosol)
   Genes: cdf:CD630_04420

Genes: cdc:CD196_0405, cdc:CD196_0403, cdf:CD630_04450, cdf:CD630_04420